Lactobacillus rhamnosus strain Lrh11 (Tjmoutinho/Lactobacillus): Atrazine degradation
Organism: Lacticaseibacillus rhamnosus
4 reactions and 2 genes.
The model file names no subsystems; reactions are grouped by the subsystem or pathway that their identifiers have in BiGG, VMH, KEGG or MetaCyc, so a group may be only a fragment of its pathway.

- H2O + H+ + Cyromazine <=> NH3 + N-Cyclopropylammeline in the cytosol. rxn04779 (EC 3.5.4.-), encoded by 47715_._148_._peg_._2750.
- H2O + H+ + N-Cyclopropylammeline <=> NH3 + N-Cyclopropylammelide in the cytosol. rxn04780 (EC 3.5.4.-), encoded by 47715_._148_._peg_._2750.
- H2O + H+ + N-Cyclopropylammelide <=> Cyanuric acid + Cyclopropylamine in the cytosol. rxn04781 (EC 3.5.4.-), encoded by 47715_._148_._peg_._2750.
- H2O + Biuret <=> NH3 + Allophanate in the cytosol. biuret amidohydrolase (EC 3.5.1.84), encoded by 47715_._148_._peg_._956.

Genes: 47715_._148_._peg_._2750, 47715_._148_._peg_._956